One subsystem of TRUNC_050 (petemeng/metagenomics-best-practices), a genome-scale metabolic model of an organism or community that the file does not name: 5 reactions and 3 genes.

reaction | equation | compartment | EC | gene rule | PMID
D-Ribose 1,5-phosphomutase | Ribose 1-phosphate ⇌ ribose-5-phosphate | cytosol | 5.4.2.7 | - | -
dTTP:alpha-D-glucose-1-phosphate thymidylyltransferase | Glucose-1-phosphate + TTP ⇌ PPi + dTDPglucose | cytosol | 2.7.7.24 | TRUNC_050__k141_21507_33 | -
dTDPglucose 4,6-hydro-lyase | dTDPglucose → H2O + dTDP-4-oxo-6-deoxy-D-glucose | cytosol | 4.2.1.46 | TRUNC_050__k141_21924_17 | -
dTDP-4-dehydro-6-deoxy-D-glucose 3,5-epimerase | dTDP-4-oxo-6-deoxy-D-glucose ⇌ dTDP-4-oxo-L-rhamnose | cytosol | 5.1.3.13 | TRUNC_050__k141_21507_32 | -
D-Ribose 1,5-phosphomutase | Ribose 1-phosphate ⇌ alpha-D-Ribose 5-phosphate | cytosol | 5.4.2.7 | - | -

Genes: TRUNC_050__k141_21507_33, TRUNC_050__k141_21924_17, TRUNC_050__k141_21507_32

Subsystem: dTDP-L-rhamnose biosynthesis